One subsystem of AGORA2 Streptococcus mutans B, a genome-scale metabolic model of Streptococcus mutans B, version 2.01: 11 reactions and 11 genes.

- N6-(1,2-Dicarboxyethyl)-AMP <=> AMP + Fumarate in the cytosol. adenylsuccinate lyase (EC 4.3.2.2), encoded by (WP_002277770.1 or SMU95_RS07855) or (SMU95_RS07855 or WP_002277770.1). Rhea 16856; KEGG R01083; MetaNetX MNXR95493.
- (S)-2-[5-Amino-1-(5-phospho-D-ribosyl)imidazole-4-carboxamido]succinate <=> 5-Amino-1-(5-Phospho-D-ribosyl)imidazole-4-carboxamide + Fumarate in the cytosol. adenylosuccinate lyase (EC 4.3.2.2), encoded by (WP_002277770.1 or SMU95_RS07855) or (SMU95_RS07855 or WP_002277770.1). MetaNetX MNXR95494.
- 10-Formyltetrahydrofolate + 5-Amino-1-(5-Phospho-D-ribosyl)imidazole-4-carboxamide <=> 5-Formamido-1-(5-phospho-D-ribosyl)imidazole-4-carboxamide + 5,6,7,8-Tetrahydrofolate in the cytosol. Phosphoribosylaminoimidazolecarboxamide Formyltransferase (EC 2.1.2.3), encoded by 857110.3.608_12.peg. Rhea 22195; KEGG R04560; MetaNetX MNXR95639.
- H2O + IMP <=> 5-Formamido-1-(5-phospho-D-ribosyl)imidazole-4-carboxamide in the cytosol. IMP Cyclohydrolase (EC 2.1.2.3, 3.5.4.10), encoded by 857110.3.608_12.peg. Rhea 18448; KEGG R01127; MetaNetX MNXR100783.
- L-glutamine + H2O + 5-Phospho-alpha-D-ribose 1-diphosphate => L-glutamate + Diphosphate + 5-Phospho-beta-D-ribosylamine in the cytosol. Glutamine Phosphoribosyldiphosphate Amidotransferase (EC 2.4.2.14), encoded by 857110.3.603.peg. Rhea 14908; KEGG R01072; MetaNetX MNXR100287.
- ATP + Glycine + 5-Phospho-beta-D-ribosylamine => ADP + N1-(5-Phospho-D-ribosyl)glycinamide + H+ + phosphate in the cytosol. phosphoribosylglycinamide synthetase (EC 6.3.4.13), encoded by 857110.3.289.peg. MetaNetX MNXR69784.
- 10-Formyltetrahydrofolate + N1-(5-Phospho-D-ribosyl)glycinamide => N2-Formyl-N1-(5-phospho-D-ribosyl)glycinamide + H+ + 5,6,7,8-Tetrahydrofolate in the cytosol. phosphoribosylglycinamide formyltransferase, irreversible (EC 2.1.2.2), encoded by 857110.3.606_3.peg. MetaNetX MNXR2551.
- ATP + N2-Formyl-N1-(5-phospho-D-ribosyl)glycinamide + L-glutamine + H2O => ADP + 2-(Formamido)-N1-(5-phospho-D-ribosyl)acetamidine + L-glutamate + H+ + phosphate in the cytosol. Phosphoribosylformylglycinamidine Synthase (EC 6.3.5.3), encoded by 857110.3.601_5_6.peg or 857110.3.601_5_6.peg. MetaNetX MNXR103165.
- ATP + 2-(Formamido)-N1-(5-phospho-D-ribosyl)acetamidine => ADP + 5-amino-1-(5-phospho-D-ribosyl)imidazole + 2 H+ + phosphate in the cytosol. phosphoribosylaminoimidazole synthase (EC 6.3.3.1), encoded by 857110.3.605_8.peg. MetaNetX MNXR103157.
- 5-amino-1-(5-phospho-D-ribosyl)imidazole + ATP + Bicarbonate => 5-amino-1-(5-phospho-D-ribosyl)imidazole-4-carboxylate + ADP + H+ + phosphate in the cytosol. Phosphoribosylaminoimidazole carboxylase (EC 4.1.1.21), encoded by 857110.3.291_22.peg or 857110.3.292_9.peg. MetaNetX MNXR79878.
- 5-amino-1-(5-phospho-D-ribosyl)imidazole-4-carboxylate + L-aspartate + ATP => (S)-2-[5-Amino-1-(5-phospho-D-ribosyl)imidazole-4-carboxamido]succinate + ADP + H+ + phosphate in the cytosol. phosphoribosylaminoimidazolesuccinocarboxamide synthase (EC 6.3.2.6), encoded by 857110.3.600_10.peg. MetaNetX MNXR103158.

Subsystem: Purine synthesis